BPE_RA10 (Devlin-Moyer/macaw): L-glutamate degradation V (via hydroxyglutarate)
Organism: an organism or community that the file does not name
5 reactions and 8 genes.

reaction | equation | compartment | EC | gene rule | PMID
RXN-11662: (S)-3-hydroxybutyryl-CoA dehydrogenase;hydroxybutyryl-coA dehydrogenase;(S)-3-hydroxybutanoyl-CoA dehydrogeanse | NAD+ + (S)-3-hydroxybutanoyl-CoA ⇌ acetoacetyl-CoA + NADH + H+ | system | 1.1.1.35 | BP0217 | -
ACETYL-COA-ACETYLTRANSFER-RXN: acetyl-CoA acetyltransferase;acetyl-CoA C-acetyltransferase;acetoacetyl-CoA beta-ketothiolase;acetoacetyl-CoA thiolase | 2 acetyl-CoA ⇌ acetoacetyl-CoA + CoA | system | 2.3.1.9 | BP0422 or BP0447 or BP2059 | -
RXN-11667: (S)-3-hydroxybutanoyl-CoA hydro-lyase (crotonoyl-CoA-forming);3-hydroxybutyryl-CoA dehydratase;crotonase;(S)-3-hydroxybutanoyl-CoA hydratase;crotonyl-CoA hydratase | (S)-3-hydroxybutanoyl-CoA ⇌ crotonyl-CoA + H2O | system | 4.2.1.150 | BP0417 | -
BUTYRYL-COA-DEHYDROGENASE-RXN: butyryl-CoA dehydrogenase;butanoyl-CoA dehydrogenase | crotonyl-CoA + ETF-Reduced → butanoyl-CoA + ETF-Oxidized + H+ | system | 1.3.8.1 | BP0310 or BP0634 | 13130521, 13319294, 13130522, 7601336
KETOGLUTREDUCT-RXN: 2-oxoglutarate reductase;2-oxoglutarate reductase ((R)-2-hydroxyglutarate-forming) | NAD+ + (R)-2-hydroxyglutarate ⇌ 2-oxoglutarate + NADH + H+ | system | 1.1.1.399 | BP0155 | -

Genes: BP0217, BP0422, BP0447, BP2059, BP0417, BP0310, BP0634, BP0155